One subsystem of AGORA2 Escherichia coli DEC7E, a genome-scale metabolic model of Escherichia coli DEC7E, version 2.01: 25 reactions and 37 genes.

1. aconitase (half-reaction A, Citrate hydro-lyase), EC 4.2.1.3
   Citrate ⇌ cis-Aconitate + H2O  (cytosol)
   Genes: ECDEC7E_RS22225 or ((ECDEC7E_RS16550 or WP_000099454.1) and ECDEC7E_RS16550)

2. aconitase (half-reaction B, Isocitrate hydro-lyase), EC 4.2.1.3
   cis-Aconitate + H2O ⇌ Isocitrate  (cytosol)
   Genes: ECDEC7E_RS22225 or (ECDEC7E_RS16550 and (WP_000099454.1 or ECDEC7E_RS16550))

3. isocitrate dehydrogenase NAD irreversible
   Isocitrate + NAD+ → 2-Oxoglutarate + CO2 + NADH  (cytosol)

4. 2-oxoglutarate dehydrogenase, EC 1.2.4.2
   2-Oxoglutarate + H+ + Thiamine diphosphate → 3-Carboxy-1-hydroxypropyl-ThPP + CO2  (cytosol)
   Genes: 868169.3.104_13.peg or 868169.3.940_11.peg or 868169.3.941_12.peg

5. 3-Carboxy-1-hydroxypropyl-ThPP:lipoamide, EC 1.2.4.2
   3-Carboxy-1-hydroxypropyl-ThPP + lipoamide ⇌ S-Succinyldihydrolipoamide + Thiamine diphosphate  (cytosol)
   Genes: 868169.3.104_13.peg or 868169.3.940_11.peg or 868169.3.941_12.peg

6. Isocitrate Dehydrogenase (NADP), EC 1.1.1.42
   Isocitrate + NADP+ → 2-Oxoglutarate + CO2 + NADPH  (cytosol)
   Genes: 868169.3.1175_7.peg or 868169.3.1232_7.peg

7. Isocitrate lyase, EC 4.1.3.1
   Isocitrate → glyoxylate + Succinate  (cytosol)
   Genes: 868169.3.4461_41.peg

8. succinate dehydrogenase
   FAD + Succinate → FADH2 + Fumarate  (cytosol)

9. fumarate reductase, EC 1.3.99.1
   Fumarate + Menaquinol 8 → Menaquinone 8 + Succinate  (cytosol)
   Genes: 868169.3.4626_26.peg or 868169.3.4627_24.peg

10. Malate dehydrogenase (menaquinone 8 as acceptor), EC 1.1.5.4
   L-malate + Menaquinone 8 → Menaquinol 8 + Oxaloacetate  (cytosol)
   Genes: 868169.3.2460_40.peg

11. Malate Dehydrogenase, EC 1.1.1.299, 1.1.1.37
   L-malate + NAD+ ⇌ H+ + NADH + Oxaloacetate  (cytosol)
   Genes: 868169.3.3570_38.peg

12. ITP oxaloacetate carboxy lyase adding ITP phosphoenolpyruvate forming, irreversible
   ITP(3-) + Oxaloacetate → CO2 + IDP(3-) + Phosphoenolpyruvate  (cytosol)
   Genes: ECDEC7E_RS03585 or WP_000050158.1

13. Oxaloacetate synthase, reversible, EC 2.3.3.1, 2.3.3.3, 4.1.3.7
   Citrate + CoA + H+ ⇌ Acetyl-CoA + H2O + Oxaloacetate  (cytosol)
   Genes: 868169.3.933.peg

14. phosphoenolpyruvate carboxykinase, EC 4.1.1.49
   ATP + Oxaloacetate → ADP + CO2 + Phosphoenolpyruvate  (cytosol)
   Genes: ECDEC7E_RS05870

15. succinate dehydrogenase (irreversible) (menaquinone8)
   Menaquinone 8 + Succinate → Fumarate + Menaquinol 8  (cytosol)
   Genes: 868169.3.935_29.peg or 868169.3.936_33.peg or 868169.3.937_27.peg

16. fumarate reductase, EC 1.3.99.1
   2-Demethylmenaquinol 8 + Fumarate → 2-Demethylmenaquinone 8 + Succinate  (cytosol)
   Genes: 868169.3.4626_26.peg or 868169.3.4627_24.peg

17. succinate dehydrogenase (irreversible), EC 1.3.5.2
   Ubiquinone-8 + Succinate → Fumarate + Ubiquinol-8  (cytosol)
   Genes: 868169.3.935_29.peg or 868169.3.936_33.peg or 868169.3.937_27.peg

18. fumarate reductase, EC 1.3.99.1
   Fumarate + Ubiquinol-8 → Ubiquinone-8 + Succinate  (cytosol)

19. succinyl-CoA synthetase (ADP-forming), EC 6.2.1.5
   ATP + CoA + Succinate ⇌ ADP + phosphate + Succinyl-CoA  (cytosol)
   Genes: 868169.3.942_21.peg or 868169.3.943_20.peg

20. succinyl-CoA:enzyme N6-(dihydrolipoyl)lysine S-succinyltransferase, irreversible
   dihydrolipoamide + Succinyl-CoA → S-Succinyldihydrolipoamide + CoA  (cytosol)
   Genes: 868169.3.104_13.peg or 868169.3.940_11.peg or 868169.3.941_12.peg

21. Fumarase, EC 4.2.1.2
   Fumarate + H2O ⇌ L-malate  (cytosol)
   Genes: 868169.3.1739_36.peg or 868169.3.1740_34.peg or 868169.3.4592_34.peg or 868169.3.4611_36.peg

22. (S)-Malate:FAD oxidoreductase, irreversible
   FAD + L-malate → FADH2 + Oxaloacetate  (cytosol)
   Genes: ECDEC7E_RS11735 or WP_000758073.1

23. Malate dehydrogenase (ubiquinone 8 as acceptor), EC 1.1.5.4
   L-malate + Ubiquinone-8 → Oxaloacetate + Ubiquinol-8  (cytosol)
   Genes: 868169.3.2460_40.peg

24. Citrate Lyase, EC 4.1.3.6
   Citrate → Acetate + Oxaloacetate  (cytosol)
   Genes: ECDEC7E_RS19850 or ECDEC7E_RS19855 or ECDEC7E_RS19845

25. succinate dehyrdogenase, EC 1.3.99.1
   FADH2 + Ubiquinone-8 ⇌ FAD + Ubiquinol-8  (cytosol)
   Genes: ((ECDEC7E_RS18445 or ECDEC7E_RS01775) and (ECDEC7E_RS01770 or WP_000775515.1 or ECDEC7E_RS18450)) or ECDEC7E_RS18455

Genes: 868169.3.104_13.peg, 868169.3.940_11.peg, 868169.3.941_12.peg, ECDEC7E_RS22225, ECDEC7E_RS16550, WP_000099454.1, ECDEC7E_RS19850, ECDEC7E_RS19855, ECDEC7E_RS19845, 868169.3.4626_26.peg, 868169.3.4627_24.peg, 868169.3.1739_36.peg, 868169.3.1740_34.peg, 868169.3.4592_34.peg, 868169.3.4611_36.peg, 868169.3.1175_7.peg, 868169.3.1232_7.peg, 868169.3.4461_41.peg, ECDEC7E_RS11735, WP_000758073.1, 868169.3.3570_38.peg, 868169.3.2460_40.peg, ECDEC7E_RS03585, WP_000050158.1, 868169.3.933.peg, ECDEC7E_RS05870, ECDEC7E_RS18445, ECDEC7E_RS01775, ECDEC7E_RS01770, WP_000775515.1, ECDEC7E_RS18450, ECDEC7E_RS18455, 868169.3.935_29.peg, 868169.3.936_33.peg, 868169.3.937_27.peg, 868169.3.942_21.peg, 868169.3.943_20.peg

Subsystem: Citric acid cycle